28137.14 (emmamglass/PATHGENN): Valine, leucine and isoleucine degradation
Organism: Prevotella veroralis
9 reactions and 5 genes.
The model file names no subsystems; reactions are grouped by the subsystem or pathway that their identifiers have in BiGG, VMH, KEGG or MetaCyc, so a group may be only a fragment of its pathway.
The model names genes by KEGG entries, such as pfus:ADJ77_02380. These are probably homologs, not this organism's own genes.

- L-Valine + 2-Oxoglutarate <=> L-Glutamate + 3-Methyl-2-oxobutanoate in the cytosol. Valine Transaminase (EC 2.6.1.42, 2.6.1.6), encoded by pfus:ADJ77_02380.
- L-Isoleucine + 2-Oxoglutarate <=> 3MOP + L-Glutamate in the cytosol. Isoleucine Transaminase (EC 2.6.1.42), encoded by pfus:ADJ77_02380.
- L-Leucine + 2-Oxoglutarate <=> 4MOP + L-Glutamate in the cytosol. BRANCHED-CHAINAMINOTRANSFERLEU-RXN (EC 2.6.1.42, 2.6.1.6, 2.6.1.67), encoded by pfus:ADJ77_02380.
- TPP + H+ + 4MOP <=> 3-Methyl-1-hydroxybutyl-TPP + CO2 in the cytosol. 3-methyl-2-oxobutanoate dehydrogenase, 4-Methyl-2-oxopentanoate transforming (EC 1.2.4.4), encoded by stq:Spith_2022.
- TPP + H+ + 3MOP <=> 2-Methyl-1-hydroxybutyl-TPP + CO2 in the cytosol. 3-methyl-2-oxobutanoate dehydrogenase, 3-Methyl-2-oxopentanoate transforming (EC 1.2.4.4), encoded by stq:Spith_2022.
- TPP + H+ + 3-Methyl-2-oxobutanoate <=> CO2 + 2-Methyl-1-hydroxypropyl-TPP in the cytosol. 3-methyl-2-oxobutanoate dehydrogenase (EC 1.2.4.4), encoded by stq:Spith_2022.
- 2-Methyl-1-hydroxypropyl-TPP + Lipoamide <=> TPP + S-(2-Methylpropionyl)-dihydrolipoamide in the cytosol. 3-methyl-2-oxobutanoate dehydrogenase, 2-Methyl-1-hydroxypropyl-ThPP transforming (EC 1.2.4.4), encoded by stq:Spith_2022.
- Isovaleryl-CoA + FAD <=> Dimethylacryloyl-CoA + FADH2 in the cytosol. Isovaleryl-Coa Dehydrogenase (EC 1.3.8.4, 1.3.99.10, 1.3.99.3), encoded by lbi:LEPBI_I1259.
- ATP + Propionyl-CoA + H2CO3 => D-methylmalonyl-CoA + ADP + Phosphate + H+ in the cytosol. Propionyl-Coa Carboxylase (EC 6.4.1.3), encoded by brl:BZG35_08175 or don:BSK21_08400.

Genes: pfus:ADJ77_02380, stq:Spith_2022, lbi:LEPBI_I1259, brl:BZG35_08175, don:BSK21_08400